Cyanoamino acid metabolism in Escherichia coli (metagenomic species pangenome msp_0005)
Subsystem of Gut microbiome atlas model msp_0005, a genome-scale metabolic model of Escherichia coli (metagenomic species pangenome msp_0005). It holds 7 reactions.
The model file names no subsystems; reactions are grouped by the subsystem or pathway that their identifiers have in BiGG, VMH, KEGG or MetaCyc, so a group may be only a fragment of its pathway.

reaction | equation | compartment | EC | gene rule | PMID
rxn01377: gamma-Amino-gamma-cyanobutanoate aminohydrolase | NH3 + L-Glutamate → 2 H2O + H+ + 4-Amino-4-cyanobutanoic acid | cytosol | 3.5.5.1 | - | -
rxn02139: amygdalin beta-glucosidase | H2O + (R)-Amygdalin → D-Glucose + (R)-Prunasin | cytosol | 3.2.1.117 | - | -
rxn01860: (R)-Prunasin beta-D-glucohydrolase | H2O + (R)-Prunasin → D-Glucose + Mandelonitrile | cytosol | 3.2.1.118 | - | -
rxn02525: alpha-Aminopropiononitrile aminohydrolase | NH3 + Alanine → 2 H2O + H+ + alpha-Aminopropiononitrile | cytosol | 3.5.5.1 | - | -
rxn02791: (5-Glutamyl)-peptide:amino-acid 5-glutamyltransferase | L-Glutamate + L-3-Cyanoalanine ⇌ H2O + gamma-Glutamyl-beta-cyanoalanine | cytosol | 2.3.2.2 | - | -
rxn09519: nitrilase | NH3 + L-Alanine → 2 H2O + H+ + alpha-Aminopropiononitrile | cytosol | 3.5.5.1 | - | -
rxn14123: gamma-Glutamyl-beta-aminopropiononitrile amidohydrolase | L-Glutamate + 3-Aminopropiononitrile ⇌ H2O + gamma-Glutamyl-3-aminopropiononitrile | cytosol | 2.3.2.2 | - | -